Anaplerotic Reactions in Bacillus subtilis subsp. subtilis str. 168
Subsystem of iBB1018 (extrevaro/e-merlin), a genome-scale metabolic model of Bacillus subtilis subsp. subtilis str. 168. It holds 4 reactions and 7 genes.
The model file names no subsystems; reactions are grouped by the subsystem or pathway that their identifiers have in BiGG, VMH, KEGG or MetaCyc, so a group may be only a fragment of its pathway.

reaction | equation | compartment | EC | gene rule | PMID
ME1: (S)-MalateNADP+ oxidoreductase(oxaloacetate-decarboxylating) | L-Malate + NAD+ -> CO2 + Nicotinamide adenine dinucleotide reduced + Pyruvate | cytosol | 1.1.1.38, 1.1.1.39 | mleA or maeC or maeA | -
ME2: (S)-MalateNADP+ oxidoreductase(oxaloacetate-decarboxylating) | L-Malate + NADP+ -> CO2 + Nicotinamide adenine dinucleotide phosphate reduced + Pyruvate | cytosol | 1.1.1.40 | maeB | -
PPA: Pyrophosphate phosphohydrolase | H2O + PPi -> 2 H + 2 Phosphate | cytosol | 3.6.1.1 | ppaC or ppaX | -
PPCK: ATPoxaloacetate carboxy-lyase (transphosphorylating) | ATP + Oxaloacetate -> ADP + CO2 + Phosphoenolpyruvate | cytosol | 4.1.1.49 | pckA | -